Reactions with no subsystem in Corynebacterium variabile NRRL B 4201
Subsystem of EMBL GEMs Corynebacterium variabile NRRL B 4201, a genome-scale metabolic model of Corynebacterium variabile NRRL B 4201. It holds 19 reactions and 13 genes.

1. Alcohol dehydrogenase (propanol), EC 1.1.1.202
   NAD+ + 1-Propanol <-> H+ + NADH + Propanal  (cytosol)
   Genes: WP_030146684.1

2. Arsenate reductase (thioredoxin), EC 1.20.4.4
   Arsenate + Reduced thioredoxin -> Arsenite + H2O + Oxidized thioredoxin  (cytosol)
   Genes: WP_030193905.1

3. CYSS2, EC 2.5.1.47
   O-Acetyl-L-serine + Thiosulfate -> Acetate + S-Sulfo-L-cysteine  (cytosol)
   Genes: WP_030202391.1

4. 3 hydroxyacyl CoA dehydratase  3 hydroxydodecanoyl CoA
   (S)-3-Hydroxydodecanoyl-CoA <-> H2O + Trans Dodec 2 enoyl CoA  (cytosol)
   Genes: WP_030203135.1

5. Glutathione peroxidase
   Oxidized glutathione + 2 H2O <-> 2 Reduced glutathione + Hydrogen peroxide  (extracellular space)
   Genes: WP_030146185.1

6. Acetohydroxy acid isomeroreductase, EC 1.1.1.86
   (S)-2-Acetolactate + H+ + NADPH -> (R)-2,3-Dihydroxy-3-methylbutanoate + NADP+  (cytosol)
   Genes: WP_030195154.1

7. 3-ketoacyl-CoA thiolase, EC 2.3.1.9
   3-Oxohexanoyl-CoA + CoA -> Acetyl-CoA + Butanoyl-CoA  (cytosol)
   Genes: WP_030146175.1 or WP_030146216.1

8. Hydroxymethylglutaryl CoA synthase (ir), EC 2.3.3.10
   Acetoacetyl-CoA + Acetyl-CoA + H2O -> CoA + H+ + Hydroxymethylglutaryl CoA  (cytosol)

9. 3-ketoacyl-CoA thiolase, EC 2.3.1.9
   3-Oxooctanoyl-CoA + CoA -> Acetyl-CoA + Hexanoyl-CoA (n-C6:0CoA)  (cytosol)
   Genes: WP_030146175.1 or WP_030146216.1

10. 3-ketoacyl-CoA thiolase, EC 2.3.1.9
   3-Oxodecanoyl-CoA + CoA -> Acetyl-CoA + Octanoyl-CoA (n-C8:0CoA)  (cytosol)
   Genes: WP_030146175.1 or WP_030146216.1

11. 3-ketoacyl-CoA thiolase, EC 2.3.1.9
   3-Oxododecanoyl-CoA + CoA -> Acetyl-CoA + Decanoyl-CoA (n-C10:0CoA)  (cytosol)
   Genes: WP_030146175.1 or WP_030146216.1

12. 3-ketoacyl-CoA thiolase, EC 2.3.1.9
   3-Oxotetradecanoyl-CoA + CoA -> Acetyl-CoA + Dodecanoyl-CoA (n-C12:0CoA)  (cytosol)
   Genes: WP_030146175.1 or WP_030146216.1

13. 3-ketoacyl-CoA thiolase, EC 2.3.1.9
   3-Oxohexadecanoyl-CoA + CoA -> Acetyl-CoA + Tetradecanoyl-CoA (n-C14:0CoA)  (cytosol)
   Genes: WP_030146175.1 or WP_030146216.1

14. Nicotinate phosphoribosyltransferase
   Nicotinate D-ribonucleotide + Diphosphate <-> H+ + Nicotinate + 5-Phospho-alpha-D-ribose 1-diphosphate  (cytosol)
   Genes: WP_081920649.1

15. Phosphoglycerate mutase, EC 5.4.2.12
   3-Phospho-D-glycerate <-> D-Glycerate 2-phosphate  (cytosol)
   Genes: WP_030194364.1 or WP_030198834.1

16. PPGKr, EC 3.1.3.9
   D-Glucose 6-phosphate + H2O -> D-Glucose + Phosphate  (cytosol)
   Genes: WP_030146359.1

17. Biomass reaction
   0.000215957 10-Formyltetrahydrofolate + 0.497466 L-Alanine + 0.000215957 S-Adenosyl-L-methionine + 0.286451 L-Arginine + 0.233442 L-Asparagine + 0.233442 L-Aspartate + 52.4155 ATP + 0.00504062 Calcium + 0.00504062 Chloride + 0.000557809 CoA + 9.68419e-05 Co2+ + 0.129292 CTP + 0.000686609 Cu2+ + 0.0886878 L-Cysteine + 0.0253397 DATP + 0.0261638 DCTP + 0.0261638 DGTP + 0.0253397 DTTP + 0.000215957 FAD + 0.00650293 Fe2+ + 0.00756142 Fe3+ + 0.254849 L-Glutamine + 0.254849 L-Glutamate + 0.59329 Glycine + 0.208303 GTP + 47.0666 H2O + 0.0917461 L-Histidine + 0.281354 L-Isoleucine + 0.189029 Potassium + 0.436303 L-Leucine + 0.332324 L-Lysine + 0.148832 L-Methionine + 0.00840103 Magnesium + 0.000215957 5,10-Methylenetetrahydrofolate + 0.000669178 Mn2+ + 9.68419e-05 Menaquinol 8 + 0.00177318 NAD+ + 0.000432883 NADP+ + 0.179414 L-Phenylalanine + 0.214074 L-Proline + 0.000215957 Pyridoxal 5'-phosphate + 0.000215957 Riboflavin + 0.208977 L-Serine + 0.004201 Sulfate + 0.000215957 5,6,7,8-Tetrahydrofolate + 0.000215957 Thiamine diphosphate + 0.245675 L-Threonine + 0.0550478 L-Tryptophan + 0.133541 L-Tyrosine + 0.0968419 Undecaprenyl-diphospho-N-acetylmuramoyl-(N-acetylglucosamine)-L-ala-D-glu-meso-2,6-diaminopimeloyl-D-ala-D-ala + 0.139553 UTP + 0.409798 L-Valine + 0.000330231 Zinc -> 52.2462 ADP + 52.2462 H+ + 52.242 Phosphate + 0.749462 Diphosphate  (cytosol)

18. Cystathionine b lyase
   H2O + L Cystathionine -> L-Homocysteine + Ammonium + Pyruvate  (cytosol)
   Genes: WP_052358219.1

19. Cystathionine b synthase
   L-Homocysteine + L-Serine -> H2O + L Cystathionine  (cytosol)